Carbohydrate Metabolism in an organism or community that the file does not name
Subsystem of SRR9205720.asm1 (Gibbons-Lab/2021_microbiome_course_data), a genome-scale metabolic model of an organism or community that the file does not name. It holds 8 reactions and 5 genes.
The model file names no subsystems; reactions are grouped by the subsystem or pathway that their identifiers have in BiGG, VMH, KEGG or MetaCyc, so a group may be only a fragment of its pathway.

1. Acetate CoA ligase AMP-forming
   Acetate + ATP → Acetyl adenylate + Diphosphate  (cytosol)
   Genes: k141_62_408

2. Acetyl adenylate CoA ligase AMP-forming
   Acetyl adenylate + Coenzyme A ⇌ Acetyl-CoA + AMP  (cytosol)
   Genes: k141_62_408

3. Alpha-D-Glucose 1-epimerase
   D-Glucose ⇌ Beta-D-Glucose  (cytosol)

4. ATP D-glucose 6-phosphotransferase
   ATP + Beta-D-Glucose → ADP + Beta D glucose 6 phosphate + H+  (cytosol)
   Genes: k141_107_60

5. Gluconokinase
   ATP + D-Gluconate → 6-Phospho-D-gluconate + ADP + H+  (cytosol)
   Genes: k141_60_9

6. Aldose 1-epimerase, EC 5.1.3.3
   Alpha D-glucose ⇌ D-Glucose  (cytosol)
   Genes: k141_24_26

7. Hexokinase (D-glucose:ATP)
   ATP + D-Glucose → ADP + D-Glucose 6-phosphate + H+  (cytosol)
   Genes: k141_107_60

8. Ribokinase reversible
   ATP + D-Ribose → ADP + Alpha-D-Ribose 5-phosphate + H+  (cytosol)
   Genes: k141_4_307